KBase model GCF_000318015.1: Pentose phosphate pathway
Organism: Bordetella bronchiseptica 253
7 reactions and 9 genes.
The model file names no subsystems; reactions are grouped by the subsystem or pathway that their identifiers have in BiGG, VMH, KEGG or MetaCyc, so a group may be only a fragment of its pathway.

1. sedoheptulose-7-phosphate:D-glyceraldehyde-3-phosphate glyceronetransferase, EC 2.2.1.2
   Glyceraldehyde3-phosphate + Sedoheptulose7-phosphate <=> D-fructose-6-phosphate + D-Erythrose4-phosphate  (cytosol)
   Genes: BN112_2014
   KEGG R08575

2. Sedoheptulose-7-phosphate:D-glyceraldehyde-3-phosphate glycolaldehyde transferase, EC 2.2.1.1
   Glyceraldehyde3-phosphate + Sedoheptulose7-phosphate <=> ribose-5-phosphate + D-Xylulose5-phosphate  (cytosol)
   Genes: BN112_2079
   KEGG R01641

3. D-ribose-5-phosphate aldose-ketose-isomerase, EC 5.3.1.6
   ribose-5-phosphate <=> D-Ribulose5-phosphate  (cytosol)
   Genes: BN112_1211
   KEGG R01056

4. D-Ribulose-5-phosphate 3-epimerase, EC 5.1.3.1
   D-Ribulose5-phosphate <=> D-Xylulose5-phosphate  (cytosol)
   Genes: BN112_3799
   KEGG R01529

5. ATP:D-ribose-5-phosphate diphosphotransferase, EC 2.7.6.1
   ATP + ribose-5-phosphate <=> AMP + H+ + PRPP  (cytosol)
   Genes: BN112_2541
   KEGG R01049

6. D-Glucono-1,5-lactone lactonohydrolase, EC 3.1.1.17
   H2O + Gluconolactone => H+ + GLCN  (cytosol)
   Genes: BN112_2713
   KEGG R01519

7. D-Gluconate:(acceptor) 2-oxidoreductase, EC 1.1.99.3
   FAD + H+ + GLCN <=> 2-Dehydro-D-gluconate + FADH2  (cytosol)
   Genes: BN112_1984 or BN112_1985 or BN112_1983
   KEGG R01741

Genes: BN112_1211, BN112_3799, BN112_2014, BN112_2541, BN112_1984, BN112_1985, BN112_1983, BN112_2079, BN112_2713